One subsystem of Generated by homology with MetaCyc database (JunGeng/Microbiota-D3), a genome-scale metabolic model of an organism or community that the file does not name: 7 reactions and 9 genes.

- alpha-D-glucopyranose 1-phosphate + H+ + UTP <=> UDP-alpha-D-glucose + diphosphate in the system. UTP-glucose-1-phosphate uridylyltransferase;UTP--glucose-1-phosphate uridylyltransferase;UDP-glucose pyrophosphorylase;UTPmdashglucose-1-phosphate uridylyltransferase;UTP:glucose-1-phosphate uridylyltransferase;UDP-galactose/glucose pyrophosphorylase;UDP-D-glucose pyrophosphorylase (EC 2.7.7.64, 2.7.7.9), encoded by WP_016265524.1. PMID 16829585.
- di-trans,octa-cis-undecaprenyl phosphate + UDP-N-acetyl-alpha-D-glucosamine => N-acetyl-alpha-D-glucosaminyl-phospho-ditrans,octacis-undecaprenol + UDP in the system. undecaprenyl phosphate-N-acetyl-alpha-D-glucosamine transferase, encoded by WP_016265548.1.
- L-1-PHOSPHATIDYL-GLYCEROL + Diglucosyl-diacylglycerol => 1,2-Diacyl-sn-glycerol + 1,2-diacyl-3-O-[6-O-(sn-glycerol phospho)-(beta-D-glucopyranosyl-(1->6)-O-beta-D-glucopyranosyl)]-sn-glycerol in the system. lipoteichoic acid glycerol phosphate primase, encoded by WP_056948760.1 or WP_076631929.1.
- ATP + 1,2-Diacyl-sn-glycerol => ADP + 1-acyl-2-hexadecenoyl-sn-glycero-3-phosphate + H+ in the system. diacylglycerol kinase (EC 2.7.1.107), encoded by WP_011375184.1 or WP_076632222.1.
- CDP-DAG + sn-glycerol 3-phosphate => CMP + 1-(3-sn-phosphatidyl)-sn-glycerol 3-phosphate + H+ in the system. CDP-diacylglycerol glycerol-3-phosphate 3-phosphatidyltransferase;phosphatidylglycerophosphate synthase;CDP-diacylglycerol--glycerol-3-phosphate 3-phosphatidyltransferase;phosphatidylglycerolphosphate synthase (EC 2.7.8.5), encoded by WP_011374195.1.
- D-Ala-DltC + L-1-PHOSPHATIDYL-GLYCEROL => 1-Phosphatidyl-2-O-D-Ala-Glycerol + ACP in the system. D-alanine carrier protein:PG D-alanyltransferase, encoded by WP_076631959.1.
- ATP + D-alanine + ACP => AMP + D-Ala-DltC + diphosphate in the system. D-alanine--[D-alanyl carrier protein] ligase;D-alanine--[D-alanine carrier protein] ligase (EC 6.2.1.54), encoded by WP_041821006.1.

Subsystem: type I lipoteichoic acid biosynthesis (S. aureus)